Cardiolipin Biosynthesis CL(20:3(11Z,14Z,17Z)/16:0/20:4(5Z,8Z,11Z,14Z)/20:5(5Z,8Z,11Z,14Z,17Z)) (SMP0681734)

Organism: Rattus norvegicus
Category: Metabolite Pathway / Metabolic

Summary:
Cardiolipin (CL) is an important component of the inner mitochondrial membrane where it constitutes about 20% of the total lipid composition. It is essential for the optimal function of numerous enzymes that are involved in mitochondrial energy metabolism (Wikipedia). Cardiolipin biosynthesis occurs mainly in the mitochondria, but there also exists an alternative synthesis route for CDP-diacylglycerol that takes place in the endoplasmic reticulum. This second route may supplement this pathway. All membrane-localized enzymes are coloured dark green in the image. First, dihydroxyacetone phosphate (or glycerone phosphate) from glycolysis is used by the cytosolic enzyme glycerol-3-phosphate dehydrogenase [NAD(+)] to synthesize sn-glycerol 3-phosphate. Second, the mitochondrial outer membrane enzyme glycerol-3-phosphate acyltransferase esterifies an acyl-group to the sn-1 position of sn-glycerol 3-phosphate to form 1-acyl-sn-glycerol 3-phosphate (lysophosphatidic acid or LPA). Third, the enzyme 1-acyl-sn-glycerol-3-phosphate acyltransferase converts LPA into phosphatidic acid (PA or 1,2-diacyl-sn-glycerol 3-phosphate) by esterifying an acyl-group to the sn-2 position of the glycerol backbone. PA is then transferred to the inner mitochondrial membrane to continue cardiolipin synthesis. Fourth, magnesium-dependent phosphatidate cytidylyltransferase catalyzes the conversion of PA into CDP-diacylglycerol. Fifth, CDP-diacylglycerol--glycerol-3-phosphate 3-phosphatidyltransferase synthesizes phosphatidylglycerophosphate (PGP). Sixth, phosphatidylglycerophosphatase and protein-tyrosine phosphatase dephosphorylates PGP to form phosphatidylglycerol (PG). Last, cardiolipin synthase catalyzes the synthesis of cardiolipin by transferring a phosphatidyl group from a second CDP-diacylglycerol to PG. It requires a divalent metal cation cofactor.

References:
PMID 15057822, PMID 22673903, PMID 15489334, PMID 15632090